Sphingolipid metabolism in Lacticaseibacillus paracasei
Subsystem of Lactobacillus paracasei strain L9D (Tjmoutinho/Lactobacillus), a genome-scale metabolic model of Lacticaseibacillus paracasei. It holds 4 reactions and 6 genes.
The model file names no subsystems; reactions are grouped by the subsystem or pathway that their identifiers have in BiGG, VMH, KEGG or MetaCyc, so a group may be only a fragment of its pathway.

1. beta-D-Galactosyl-1,4-beta-D-glucosylceramide galactohydrolase, EC 3.2.1.23
   H2O + LacCer <-> Galactose + Glucocerebroside  (cytosol)
   Genes: 1597__SBML_DOT.SBML_DOT__peg_._851

2. beta-D-Galactosyl-1,4-beta-D-glucosylceramide galactohydrolase, EC 3.2.1.23
   H2O + LacCer <-> beta D-Galactose + Glucocerebroside  (cytosol)
   Genes: 1597__SBML_DOT.SBML_DOT__peg_._851

3. Sphingomyelin cholinephosphohydrolase, EC 3.1.4.12
   H2O + Sphingomyelin <-> H+ + Ceramide + Phosphocholine  (cytosol)
   Genes: 1597__SBML_DOT.SBML_DOT__peg_._2205

4. Acylneuraminyl hydrolase, EC 3.2.1.18
   Neu5Ac + Cerebroside <-> H2O + GM4  (cytosol)
   Genes: 1597__SBML_DOT.SBML_DOT__peg_._1958 or 1597__SBML_DOT.SBML_DOT__peg_._2637 or 1597__SBML_DOT.SBML_DOT__peg_._670 or 1597__SBML_DOT.SBML_DOT__peg_._807